Pathway: ABC transporters - Pseudoalteromonas sp. PS1M3
KEGG pathway psps02010
Organism: Pseudoalteromonas sp. PS1M3 (Prokaryotes > Bacteria > other Gammaproteobacteria > Pseudoalteromonas)
Derived from the reference map by orthology, which does not show that the pathway is active here.
Only part of this genome's gene assignments is listed here.
Class: Environmental Information Processing > Membrane transport

Interactions and regulation (reference wiring, genes placed by orthology)
- Key: -> activation, -| inhibition, => induced expression, =| repressed expression, --- binding, -+- dissociation, ..> indirect effect, -/- lost interaction, ... state change.
- Orthophosphate is linked to the complex of pstB + pstC + pstS (relation type not given)
- Sodium cation is linked to natA (relation type not given)
- Molybdate is linked to modA (relation type not given)
- Lipopolysaccharide is linked to the complex of lptG + lptF (relation type not given)
- Heme is linked to the complex of ccmA + ccmB (relation type not given)
- Mannitol/D-Sorbitol is linked to smoG (relation type not given)
- Phospholipid is linked to the complex of mlaE + mlaC + yrbD (relation type not given)
- Vitamin B12 is linked to btuF (relation type not given)

Genes
- modA (PS1M3_18000): molybdate transport system substrate-binding protein [K02020]
- pstB (PS1M3_29270): phosphate import ATP-binding protein PstB [K02036; EC 7.3.2.1]
- pstC (PS1M3_29290): phosphate transport system permease protein [K02037]
- pstS (PS1M3_25030): phosphate transport system substrate-binding protein [K02040]
- mlaE (PS1M3_04980): phospholipid/cholesterol/gamma-HCH transport system permease protein [K02066]
- yrbD (PS1M3_04990): phospholipid/cholesterol/gamma-HCH transport system substrate-binding protein [K02067]
- ccmA (PS1M3_08350): heme exporter protein A [K02193; EC 7.6.2.5]
- ccmB (PS1M3_08360): heme exporter protein B [K02194]
- ccmD (PS1M3_08380): heme exporter protein D [K02196]
- btuF (PS1M3_27030): vitamin B12 transport system substrate-binding protein [K06858]
- lptF (PS1M3_26000): lipopolysaccharide export system permease protein [K07091]
- mlaC (PS1M3_20060): toluene tolerance protein [K07323]
- natA (PS1M3_16490): sodium transport system ATP-binding protein [K09697; EC 7.2.2.4]
- ftsX (PS1M3_28820): cell division transport system permease protein [K09811]
- ftsE (PS1M3_28830): cell division transport system ATP-binding protein [K09812]
- smoG (PS1M3_15830): polyol transport system permease protein [K10229]
- lptG (PS1M3_25990): lipopolysaccharide export system permease protein [K11720]
- sapA (PS1M3_09740): cationic peptide transport system substrate-binding protein [K19226]
- sapC (PS1M3_09720): cationic peptide transport system permease protein [K19228]
- sapF (PS1M3_09700): cationic peptide transport system ATP-binding protein [K19230]
- atmA (PS1M3_13940): ATP-binding cassette, subfamily B, heavy metal transporter [K24821]
